A KEGG organism pathway
Organism: Leptospirillum ferriphilum YSK (Prokaryotes > Bacteria > Nitrospirota > Leptospirillum)
Projected from a reference pathway through KEGG orthologs, so not all of it need apply to this organism.

[Reaction sequence 1]
1) Phosphoenolpyruvate + CO2 => Oxaloacetate. Orthophosphate + Oxaloacetate <=> H2O + Phosphoenolpyruvate + CO2 (R00345, EC 4.1.1.31). Catalysed by phosphoenolpyruvate carboxylase: Y981_12765.
2) Oxaloacetate <=> (S)-Malate. (S)-Malate + NAD+ <=> Oxaloacetate + NADH + H+ (R00342, EC 1.1.1.37). Catalysed by malate dehydrogenase: Y981_05230.

[Further reactions]
  Pyruvate <=> Acetyl-CoA. 2 Reduced ferredoxin + Acetyl-CoA + CO2 + 2 H+ <=> 2 Oxidized ferredoxin + Pyruvate + CoA (R01196, EC 1.2.7.1). Catalysed by pyruvate ferredoxin oxidoreductase alpha subunit: Y981_12575, Y981_12605; pyruvate ferredoxin oxidoreductase beta subunit: Y981_12570, Y981_12600; pyruvate ferredoxin oxidoreductase delta subunit: Y981_12560; pyruvate ferredoxin oxidoreductase gamma subunit: Y981_12565, Y981_12595.
  Enzyme N6-(dihydrolipoyl)lysine <=> Enzyme N6-(lipoyl)lysine. Enzyme N6-(dihydrolipoyl)lysine + NAD+ <=> Enzyme N6-(lipoyl)lysine + NADH + H+ (R07618, EC 1.8.1.4). Catalysed by dihydrolipoyl dehydrogenase: Y981_00910, Y981_06430.
  Acetyl phosphate <=> Acetate. ATP + Acetate <=> ADP + Acetyl phosphate (R00315, EC 2.7.2.1). Catalysed by acetate kinase: Y981_06365.
  Pyruvate <=> Phosphoenolpyruvate. ATP + Pyruvate + H2O <=> AMP + Phosphoenolpyruvate + Orthophosphate (R00199, EC 2.7.9.2). Catalysed by pyruvate, water dikinase: Y981_10805.
  Acetyl phosphate => Acetate. Acetyl phosphate + H2O <=> Acetate + Orthophosphate (R00317, EC 3.6.1.7). Catalysed by acylphosphatase: Y981_07275.
  Acetate <=> Acetyl adenylate. ATP + Acetate <=> Diphosphate + Acetyl adenylate (R00316, EC 6.2.1.1). Catalysed by acetyl-CoA synthetase: Y981_00615.
  Acetyl adenylate <=> Acetyl-CoA. Acetyl adenylate + CoA <=> AMP + Acetyl-CoA (R00236, EC 6.2.1.1). Catalysed by acetyl-CoA synthetase: Y981_00615.
  Acetyl-CoA => (R)-2-Hydroxybutane-1,2,4-tricarboxylate. Acetyl-CoA + H2O + 2-Oxoglutarate <=> (R)-2-Hydroxybutane-1,2,4-tricarboxylate + CoA (R00271, EC 2.3.3.14). Catalysed by homocitrate synthase NifV: aksA (Y981_08930).
  Acetyl-CoA => Malonyl-CoA. ATP + Acetyl-CoA + HCO3- <=> ADP + Orthophosphate + Malonyl-CoA (R00742, EC 6.4.1.2). Catalysed by acetyl-CoA carboxylase, biotin carboxylase subunit: Y981_07595; acetyl-CoA carboxylase carboxyl transferase subunit alpha: Y981_06645; acetyl-CoA carboxylase carboxyl transferase subunit beta: Y981_09880; acetyl-CoA carboxylase biotin carboxyl carrier protein: Y981_07590.
  Acetyl-CoA => alpha-Isopropylmalate. alpha-Isopropylmalate + CoA <=> Acetyl-CoA + 3-Methyl-2-oxobutanoic acid + H2O (R01213, EC 2.3.3.13). Catalysed by 2-isopropylmalate synthase: Y981_06260, Y981_13035.
  (S)-Malate <=> Fumarate. (S)-Malate <=> Fumarate + H2O (R01082, EC 4.2.1.2). Catalysed by fumarate hydratase, class II: fumC (Y981_07290).
  Ethanol <=> Acetaldehyde. Ethanol + NADP+ <=> Acetaldehyde + NADPH + H+ (R00746, EC 1.1.1.2). Catalysed by alcohol dehydrogenase (NADP+): Y981_03055.
  Ethanol <=> Acetaldehyde. Ethanol + NAD+ <=> Acetaldehyde + NADH + H+ (R00754, EC 1.1.1.1). Catalysed by alcohol dehydrogenase, propanol-preferring: Y981_01965.
  (R)-S-Lactoylglutathione => (R)-Lactate. (R)-S-Lactoylglutathione + H2O <=> Glutathione + (R)-Lactate (R01736, EC 3.1.2.6). Catalysed by hydroxyacylglutathione hydrolase: Y981_00540.
  (R)-S-Lactoylglutathione <=> Methylglyoxal. (R)-S-Lactoylglutathione <=> Glutathione + Methylglyoxal (R02530, EC 4.4.1.5). Catalysed by lactoylglutathione lyase: Y981_00610.

This pathway is Pyruvate metabolism - Leptospirillum ferriphilum YSK.
KEGG pathway lfp00620
Class: Metabolism > Carbohydrate metabolism

[Modules complete in this genome]
  CAM (Crassulacean acid metabolism), dark (M00168)
  Pyruvate oxidation, pyruvate => acetyl-CoA (M00307)
